AGORA 1.03 Streptococcus australis ATCC 700641: Galactose metabolism
Organism: Streptococcus australis ATCC 700641
11 reactions and 12 genes.

1. 6-phospho-beta-galactosidase (6PGALSZ)
   Water + Lactose 6-phosphate <=> 6-Phospho-D-galactose + D-glucose  (cytosol)

2. galactose-6-phosphate isomerase (GAL6PI)
   6-Phospho-D-galactose <=> D-Tagatose 6-phosphate  (cytosol)
   Genes: (g.3629.peg.459 or g.3629.peg.1659) or (g.3629.peg.1059 or g.3629.peg.191)

3. 6-phospho-beta-galactosidase (6PGALSZ2i)
   Water + Lactose 6-phosphate => 6-Phospho-D-galactose + beta D-glucose  (cytosol)
   Genes: g.3629.peg.1298

4. 2-dehydro-3-deoxy-6-phosphogalactonate aldolase (DDPGALA), EC 4.1.2.21, 4.1.2.55
   2-Dehydro-3-deoxy-D-galactonate 6-phosphate <=> Glyceraldehyde 3-phosphate + pyruvate  (cytosol)
   Genes: g.3629.peg.483

5. Tagatose-bisphosphate aldolase (TGBPA), EC 4.1.2.40
   D-Tagatose 1,6-biphosphate <=> Dihydroxyacetone phosphate + Glyceraldehyde 3-phosphate  (cytosol)
   Genes: g.3629.peg.491

6. b-galactosidase (LACZ), EC 3.2.1.108, 3.2.1.23
   Water + Lactose => D-Galactose + D-glucose  (cytosol)
   Genes: g.3629.peg.150 or g.3629.peg.150

7. Galactokinase (GALK)
   ATP + D-Galactose => ADP + (2R,3R,4S,5R,6R)-3,4,5-trihydroxy-6-(hydroxymethyl)oxan-2-yl phosphate + proton  (cytosol)
   Genes: g.3629.peg.1883

8. Galactose-1-Phosphate Uridylyltransferase (GALT), EC 2.7.7.10, 2.7.7.64
   (2R,3R,4S,5R,6R)-3,4,5-trihydroxy-6-(hydroxymethyl)oxan-2-yl phosphate + proton + UTP <=> Diphosphate + UDP-D-galactose(2-)  (cytosol)
   Genes: g.3629.peg.1582

9. UDPglucose 4-Epimerase (UDPG4E), EC 5.1.3.2
   UDPglucose <=> UDP-D-galactose(2-)  (cytosol)
   Genes: g.3629.peg.1736

10. UDPglucose-Hexose-1-Phosphate Uridylyltransferase (UGLT), EC 2.7.7.12
   (2R,3R,4S,5R,6R)-3,4,5-trihydroxy-6-(hydroxymethyl)oxan-2-yl phosphate + UDPglucose <=> D-Glucose 1-phosphate + UDP-D-galactose(2-)  (cytosol)

11. UTP-Glucose-1-Phosphate Uridylyltransferase (GALU)
   D-Glucose 1-phosphate + proton + UTP <=> Diphosphate + UDPglucose  (cytosol)
   Genes: g.3629.peg.127

Genes: g.3629.peg.1298, g.3629.peg.483, g.3629.peg.459, g.3629.peg.1659, g.3629.peg.1059, g.3629.peg.191, g.3629.peg.1883, g.3629.peg.1582, g.3629.peg.127, g.3629.peg.150, g.3629.peg.491, g.3629.peg.1736